Transport, Glycosomal in an organism or community that the file does not name
Subsystem of iIS312_Epimastigote (SBRG/bigg_models_data), a genome-scale metabolic model of an organism or community that the file does not name. It holds 14 reactions.

1. cytoplasm2glycosome,glyc
   Glycerol [cytosol] <-> Glycerol [glycosome]

2. cytoplasm2glycosome,glucose
   b DASH D DASH glucose c [cytosol] <-> b DASH D DASH glucose x [glycosome]

3. cytoplasm2glycosome,13dpg
   3-Phospho-D-glyceroyl phosphate [glycosome] -> 3-Phospho-D-glyceroyl phosphate [cytosol]

4. cytoplasm2glycosome,mal DASH L
   mal DASH L x [glycosome] <-> mal DASH L c [cytosol]

5. cytoplasm2glycosome,glucose
   a DASH D DASH glucose c [cytosol] <-> a DASH D DASH glucose x [glycosome]

6. CO2glycosomaltransport
   CO2 [cytosol] <-> CO2 [glycosome]

7. cytoplasm2glycosome,dhap,glyc3p
   Dihydroxyacetone phosphate [glycosome] + Glycerol 3-phosphate [cytosol] <-> Dihydroxyacetone phosphate [cytosol] + Glycerol 3-phosphate [glycosome]

8. cytoplasm2glycosome,pep
   Phosphoenolpyruvate [cytosol] <-> Phosphoenolpyruvate [glycosome]

9. cytoplasm2glycosome,3pg
   3-Phospho-D-glycerate [glycosome] -> 3-Phospho-D-glycerate [cytosol]

10. pyruvateglycosomaltransport
   Pyruvate [glycosome] -> Pyruvate [cytosol]

11. H2Otransport,glycosomal
   H2O [cytosol] <-> H2O [glycosome]

12. cytoplasm2glycosome,succ
   Succinate [glycosome] -> Succinate [cytosol]

13. Phosphatetransporter,peroxisome
   Phosphate [cytosol] <-> Phosphate [glycosome]

14. hydrogentransporter,peroxisome
   H+ [glycosome] <-> H+ [cytosol]